One subsystem of AGORA2 Pseudomonas fluorescens R124, a genome-scale metabolic model of Pseudomonas fluorescens R124, version 2.01: 351 reactions (part 2 of 2).
Reactions are grouped by the subsystem they have in other AGORA2 strains.

173. Glycylphenylalanine diffusion extracellular to periplasm
   Glycylphenylalanine [extracellular] ⇌ Glycylphenylalanine [periplasm]

174. Glycyl-L-phenylalanine transport via ABC system, periplasmatic
   ATP [cytoplasm] + Glycylphenylalanine [periplasm] + H2O [cytoplasm] → ADP [cytoplasm] + Glycylphenylalanine [cytoplasm] + H+ [cytoplasm] + phosphate [cytoplasm]

175. Glycylproline diffusion extracellular to periplasm
   Glycylproline [extracellular] ⇌ Glycylproline [periplasm]

176. Glycyl-L-proline transport via ABC system, periplasmatic
   ATP [cytoplasm] + Glycylproline [periplasm] + H2O [cytoplasm] → ADP [cytoplasm] + Glycylproline [cytoplasm] + H+ [cytoplasm] + phosphate [cytoplasm]

177. Glycyl-L-tyrosine diffusion extracellular to periplasm
   Glycyl-L-tyrosine [extracellular] ⇌ Glycyl-L-tyrosine [periplasm]

178. Glycyl-L-tyrosine transport via ABC system, periplasmatic
   ATP [cytoplasm] + Glycyl-L-tyrosine [periplasm] + H2O [cytoplasm] → ADP [cytoplasm] + Glycyl-L-tyrosine [cytoplasm] + H+ [cytoplasm] + phosphate [cytoplasm]

179. Glycine diffusion extracellular to periplasm
   Glycine [extracellular] ⇌ Glycine [periplasm]

180. Glycine Reversible Transport via Proton Symport, periplasmatic
   Glycine [periplasm] + H+ [periplasm] ⇌ Glycine [cytoplasm] + H+ [cytoplasm]

181. Water diffusion extracellular to periplasm
   H2O [extracellular] ⇌ H2O [periplasm]

182. H2O Transport via Diffusion, periplasmatic
   H2O [periplasm] ⇌ H2O [cytoplasm]

183. Malonate diffusion extracellular to periplasm
   Malonate [extracellular] ⇌ Malonate [periplasm]

184. Transport of malonate [extraorganism-cytosol](secondary symport), periplasmatic
   Malonate [periplasm] + Sodium [periplasm] ⇌ Malonate [cytoplasm] + Sodium [cytoplasm]

185. Hexadecanoate (n-C16:0) diffusion extracellular to periplasm
   Hexadecanoate (n-C16:0) [extracellular] ⇌ Hexadecanoate (n-C16:0) [periplasm]

186. Hexadecanoate transport via proton symport, periplasmatic
   H+ [periplasm] + Hexadecanoate (n-C16:0) [periplasm] → H+ [cytoplasm] + Hexadecanoate (n-C16:0) [cytoplasm]

187. hexanesulfonate diffusion extracellular to periplasm
   hexanesulfonate [extracellular] ⇌ hexanesulfonate [periplasm]

188. hexanesulfonate transport via ABC system, periplasmatic
   ATP [cytoplasm] + H2O [cytoplasm] + hexanesulfonate [periplasm] → ADP [cytoplasm] + H+ [cytoplasm] + hexanesulfonate [cytoplasm] + phosphate [cytoplasm]

189. Mercury (Hg+2) ABC transporter, periplasmatic
   ATP [cytoplasm] + H2O [cytoplasm] + Hg2+ [cytoplasm] → ADP [cytoplasm] + H+ [cytoplasm] + Hg2+ [periplasm] + phosphate [cytoplasm]

190. Hg2+ diffusion extracellular to periplasm
   Hg2+ [extracellular] ⇌ Hg2+ [periplasm]

191. L-histidine diffusion extracellular to periplasm
   L-histidine [extracellular] ⇌ L-histidine [periplasm]

192. L-histidine transport via ABC system, periplasmatic, EC 3.6.3.21
   ATP [cytoplasm] + H2O [cytoplasm] + L-histidine [periplasm] → ADP [cytoplasm] + H+ [cytoplasm] + L-histidine [cytoplasm] + phosphate [cytoplasm]

193. L-histidine reversible transport via proton symport, periplasmatic
   H+ [periplasm] + L-histidine [periplasm] ⇌ H+ [cytoplasm] + L-histidine [cytoplasm]

194. Hypoxanthine diffusion extracellular to periplasm
   Hypoxanthine [extracellular] ⇌ Hypoxanthine [periplasm]

195. Hypoxanthine Transport, periplasmatic
   Hypoxanthine [periplasm] ⇌ Hypoxanthine [cytoplasm]

196. proton diffusion extracellular to periplasm
   H+ [extracellular] ⇌ H+ [periplasm]

197. L-isoleucine diffusion extracellular to periplasm
   L-isoleucine [extracellular] ⇌ L-isoleucine [periplasm]

198. L-isoleucine transport via ABC system, periplasmatic
   ATP [cytoplasm] + H2O [cytoplasm] + L-isoleucine [periplasm] → ADP [cytoplasm] + H+ [cytoplasm] + L-isoleucine [cytoplasm] + phosphate [cytoplasm]

199. L-isoleucine reversible transport via proton symport, periplasmatic
   H+ [periplasm] + L-isoleucine [periplasm] ⇌ H+ [cytoplasm] + L-isoleucine [cytoplasm]

200. Transport of L-Isoleucine  via Sodium Symport, periplasmatic
   L-isoleucine [periplasm] + Sodium [periplasm] → L-isoleucine [cytoplasm] + Sodium [cytoplasm]

201. Indole diffusion extracellular to periplasm
   Indole [extracellular] ⇌ Indole [periplasm]

202. Indole transport via proton symport, reversible, periplasmatic
   H+ [periplasm] + Indole [periplasm] ⇌ H+ [cytoplasm] + Indole [cytoplasm]

203. Isethionic acid diffusion extracellular to periplasm
   Isethionic acid [extracellular] ⇌ Isethionic acid [periplasm]

204. isethionate transport via ABC system, periplasmatic
   ATP [cytoplasm] + H2O [cytoplasm] + Isethionic acid [periplasm] → ADP [cytoplasm] + H+ [cytoplasm] + Isethionic acid [cytoplasm] + phosphate [cytoplasm]

205. Isoniazid diffusion extracellular to periplasm
   Isoniazid [extracellular] ⇌ Isoniazid [periplasm]

206. Isoniazid permease, periplasmatic
   Isoniazid [periplasm] ⇌ Isoniazid [cytoplasm]

207. D-lactate diffusion extracellular to periplasm
   D-lactate [extracellular] ⇌ D-lactate [periplasm]

208. D-Lactate Transport via Proton Symport, periplasmatic
   H+ [periplasm] + D-lactate [periplasm] ⇌ H+ [cytoplasm] + D-lactate [cytoplasm]

209. L-lactate diffusion extracellular to periplasm
   L-lactate [extracellular] ⇌ L-lactate [periplasm]

210. L-Lactate Reversible Transport via Proton Symport, periplasmatic
   H+ [periplasm] + L-lactate [periplasm] ⇌ H+ [cytoplasm] + L-lactate [cytoplasm]

211. L-cysteate(1-) diffusion extracellular to periplasm
   L-cysteate(1-) [extracellular] ⇌ L-cysteate(1-) [periplasm]

212. L-cysteate transport via ABC system, periplasmatic
   L-cysteate(1-) [periplasm] + ATP [cytoplasm] + H2O [cytoplasm] → L-cysteate(1-) [cytoplasm] + ADP [cytoplasm] + H+ [cytoplasm] + phosphate [cytoplasm]

213. L-leucine diffusion extracellular to periplasm
   L-leucine [extracellular] ⇌ L-leucine [periplasm]

214. L-leucine transport via ABC system, periplasmatic
   ATP [cytoplasm] + H2O [cytoplasm] + L-leucine [periplasm] → ADP [cytoplasm] + H+ [cytoplasm] + L-leucine [cytoplasm] + phosphate [cytoplasm]

215. L-leucine reversible transport via proton symport, periplasmatic
   H+ [periplasm] + L-leucine [periplasm] ⇌ H+ [cytoplasm] + L-leucine [cytoplasm]

216. Transport of L-Leucine via Sodium Symport, periplasmatic
   L-leucine [periplasm] + Sodium [periplasm] → L-leucine [cytoplasm] + Sodium [cytoplasm]

217. L-lysine diffusion extracellular to periplasm
   L-lysine [extracellular] ⇌ L-lysine [periplasm]

218. L-lysine reversible transport via proton symport, periplasmatic
   H+ [periplasm] + L-lysine [periplasm] ⇌ H+ [cytoplasm] + L-lysine [cytoplasm]

219. L-lysine transport out via proton antiport (cytoplasm to extracellular), periplasmatic
   H+ [periplasm] + L-lysine [cytoplasm] → H+ [cytoplasm] + L-lysine [periplasm]

220. Maltose diffusion extracellular to periplasm
   Maltose [extracellular] ⇌ Maltose [periplasm]

221. maltose transport via PEP:Pyr PTS, periplasmatic
   Maltose [periplasm] + Phosphoenolpyruvate [cytoplasm] → Maltose 6-phosphate [cytoplasm] + Pyruvate [cytoplasm]

222. (S)-malate(2-) diffusion extracellular to periplasm
   L-malate [extracellular] ⇌ L-malate [periplasm]

223. Malate transport via proton symport (2 H), periplasmatic
   2 H+ [periplasm] + L-malate [periplasm] → 2 H+ [cytoplasm] + L-malate [cytoplasm]

224. L-malate reversible transport via proton symport, periplasmatic
   H+ [periplasm] + L-malate [periplasm] ⇌ H+ [cytoplasm] + L-malate [cytoplasm]

225. D-Mannose diffusion extracellular to periplasm
   D-Mannose [extracellular] ⇌ D-Mannose [periplasm]

226. mannose transport via ABC transporter, periplasmatic
   ATP [cytoplasm] + H2O [cytoplasm] + D-Mannose [periplasm] → ADP [cytoplasm] + H+ [cytoplasm] + D-Mannose [cytoplasm] + phosphate [cytoplasm]

227. D-mannose transport via PEP:Pyr PTS, periplasmatic
   D-Mannose [periplasm] + Phosphoenolpyruvate [cytoplasm] → D-Mannose 6-phosphate [cytoplasm] + Pyruvate [cytoplasm]

228. methanol diffusion extracellular to periplasm
   methanol [extracellular] ⇌ methanol [periplasm]

229. Methanol Diffusion, periplasmatic
   methanol [periplasm] ⇌ methanol [cytoplasm]

230. L-methionyl-L-alanine diffusion extracellular to periplasm
   L-methionyl-L-alanine [extracellular] ⇌ L-methionyl-L-alanine [periplasm]

231. L-methionyl-L-alanine transport via ABC system, periplasmatic
   ATP [cytoplasm] + H2O [cytoplasm] + L-methionyl-L-alanine [periplasm] → ADP [cytoplasm] + H+ [cytoplasm] + L-methionyl-L-alanine [cytoplasm] + phosphate [cytoplasm]

232. L-methionine-R-sulfoxide diffusion extracellular to periplasm
   L-methionine-R-sulfoxide [extracellular] ⇌ L-methionine-R-sulfoxide [periplasm]

233. L-methionine R-oxide transport via ABC system, periplasmatic
   ATP [cytoplasm] + H2O [cytoplasm] + L-methionine-R-sulfoxide [periplasm] → ADP [cytoplasm] + H+ [cytoplasm] + L-methionine-R-sulfoxide [cytoplasm] + phosphate [cytoplasm]

234. L-Methionine Sulfoxide diffusion extracellular to periplasm
   L-Methionine Sulfoxide [extracellular] ⇌ L-Methionine Sulfoxide [periplasm]

235. L-methionine S-oxide transport via ABC system, periplasmatic
   ATP [cytoplasm] + H2O [cytoplasm] + L-Methionine Sulfoxide [periplasm] → ADP [cytoplasm] + H+ [cytoplasm] + L-Methionine Sulfoxide [cytoplasm] + phosphate [cytoplasm]

236. D-Methionine diffusion extracellular to periplasm
   D-Methionine [extracellular] ⇌ D-Methionine [periplasm]

237. D-methionine transport via ABC system, periplasmatic
   ATP [cytoplasm] + H2O [cytoplasm] + D-Methionine [periplasm] → ADP [cytoplasm] + H+ [cytoplasm] + D-Methionine [cytoplasm] + phosphate [cytoplasm]

238. L-methionine diffusion extracellular to periplasm
   L-methionine [extracellular] ⇌ L-methionine [periplasm]

239. L-methionine transport via ABC system, periplasmatic
   ATP [cytoplasm] + H2O [cytoplasm] + L-methionine [periplasm] → ADP [cytoplasm] + H+ [cytoplasm] + L-methionine [cytoplasm] + phosphate [cytoplasm]

240. magnesium diffusion extracellular to periplasm
   magnesium [extracellular] ⇌ magnesium [periplasm]

241. magnesium transport via ABC system, periplasmatic
   ATP [cytoplasm] + H2O [cytoplasm] + magnesium [periplasm] → ADP [cytoplasm] + H+ [cytoplasm] + magnesium [cytoplasm] + phosphate [cytoplasm]

242. magnesium transport in/out via permease (no H+), periplasmatic
   magnesium [cytoplasm] ⇌ magnesium [periplasm]

243. Menaquinone Secretion/ Uptake (Menaquinone 8), periplasmatic
   Menaquinone 8 [cytoplasm] ⇌ Menaquinone 8 [periplasm]

244. Menaquinone 8 diffusion extracellular to periplasm
   Menaquinone 8 [extracellular] ⇌ Menaquinone 8 [periplasm]

245. Mn2+ diffusion extracellular to periplasm
   Mn2+ [extracellular] ⇌ Mn2+ [periplasm]

246. manganese transport in via proton symport, periplasmatic
   H+ [periplasm] + Mn2+ [periplasm] → H+ [cytoplasm] + Mn2+ [cytoplasm]

247. D-Mannitol diffusion extracellular to periplasm
   D-Mannitol [extracellular] ⇌ D-Mannitol [periplasm]

248. mannitol transport via PEP:Pyr PTS, periplasmatic
   D-Mannitol [periplasm] + Phosphoenolpyruvate [cytoplasm] → D-Mannitol 1-phosphate [cytoplasm] + Pyruvate [cytoplasm]

249. 3-(n-Morpholino)Propanesulfonic Acid diffusion extracellular to periplasm
   3-(n-Morpholino)Propanesulfonic Acid [extracellular] ⇌ 3-(n-Morpholino)Propanesulfonic Acid [periplasm]

250. MOPS transport via ABC system, periplasmatic
   ATP [cytoplasm] + H2O [cytoplasm] + 3-(n-Morpholino)Propanesulfonic Acid [periplasm] → ADP [cytoplasm] + H+ [cytoplasm] + 3-(n-Morpholino)Propanesulfonic Acid [cytoplasm] + phosphate [cytoplasm]

251. methanesulfonate diffusion extracellular to periplasm
   methanesulfonate [extracellular] ⇌ methanesulfonate [periplasm]

252. methanesulfonate transport via ABC system (periplasm), periplasmatic
   ATP [cytoplasm] + H2O [cytoplasm] + methanesulfonate [periplasm] → ADP [cytoplasm] + H+ [cytoplasm] + methanesulfonate [cytoplasm] + phosphate [cytoplasm]

253. Sodium diffusion extracellular to periplasm
   Sodium [extracellular] ⇌ Sodium [periplasm]

254. Nicotinate diffusion extracellular to periplasm
   Nicotinate [extracellular] ⇌ Nicotinate [periplasm]

255. Uptake of Nicotinic Acid , periplasmatic
   Nicotinate [periplasm] → Nicotinate [cytoplasm]

256. Sodium Proton Antiporter (H:Na Is 1:1), periplasmatic
   H+ [periplasm] + Sodium [cytoplasm] ⇌ H+ [cytoplasm] + Sodium [periplasm]

257. Transport of Ammonium ion, periplasmatic
   Ammonium [periplasm] ⇌ Ammonium [cytoplasm]

258. Ammonium diffusion extracellular to periplasm
   Ammonium [extracellular] ⇌ Ammonium [periplasm]

259. NMN diffusion extracellular to periplasm
   NMN [extracellular] ⇌ NMN [periplasm]

260. NMN permease, periplasmatic
   NMN [periplasm] → NMN [cytoplasm]

261. Nitrite diffusion extracellular to periplasm
   Nitrite [extracellular] ⇌ Nitrite [periplasm]

262. nitrite transport in via proton symport, reversible, periplasmatic
   H+ [periplasm] + Nitrite [periplasm] ⇌ H+ [cytoplasm] + Nitrite [cytoplasm]

263. Nitrate diffusion extracellular to periplasm
   Nitrate [extracellular] ⇌ Nitrate [periplasm]

264. nitrate transport via ABC system, periplasmatic, EC 3.6.3.26
   ATP [cytoplasm] + H2O [cytoplasm] + Nitrate [periplasm] → ADP [cytoplasm] + H+ [cytoplasm] + Nitrate [cytoplasm] + phosphate [cytoplasm]

265. O2 transport in via diffusion, periplasmatic
   O2 [periplasm] → O2 [cytoplasm]

266. O2 diffusion extracellular to periplasm
   O2 [extracellular] ⇌ O2 [periplasm]

267. octadecanoate (n-C18:0) diffusion extracellular to periplasm
   octadecanoate (n-C18:0) [extracellular] ⇌ octadecanoate (n-C18:0) [periplasm]

268. Octadecanoate transport via proton symport, periplasmatic
   H+ [periplasm] + octadecanoate (n-C18:0) [periplasm] → H+ [cytoplasm] + octadecanoate (n-C18:0) [cytoplasm]

269. Oxalate secretion by diffusion, periplasmatic
   oxalate(2-) [cytoplasm] → oxalate(2-) [periplasm]

270. oxalate(2-) diffusion extracellular to periplasm
   oxalate(2-) [extracellular] ⇌ oxalate(2-) [periplasm]

271. Lead diffusion extracellular to periplasm
   Lead [extracellular] ⇌ Lead [periplasm]

272. Lead (Pb+2) ABC transporter, periplasmatic
   ATP [cytoplasm] + H2O [cytoplasm] + Lead [cytoplasm] → ADP [cytoplasm] + H+ [cytoplasm] + Lead [periplasm] + phosphate [cytoplasm]

273. Protoheme diffusion extracellular to periplasm
   Protoheme [extracellular] ⇌ Protoheme [periplasm]

274. Heme transport via ABC system, periplasmatic
   ATP [cytoplasm] + H2O [cytoplasm] + Protoheme [periplasm] → ADP [cytoplasm] + H+ [cytoplasm] + Protoheme [cytoplasm] + phosphate [cytoplasm]

275. L-phenylalanine diffusion extracellular to periplasm
   L-phenylalanine [extracellular] ⇌ L-phenylalanine [periplasm]

276. L-phenylalanine reversible transport via proton symport, periplasmatic
   H+ [periplasm] + L-phenylalanine [periplasm] ⇌ H+ [cytoplasm] + L-phenylalanine [cytoplasm]

277. Pimelate diffusion extracellular to periplasm
   Pimelate [extracellular] ⇌ Pimelate [periplasm]

278. pimelate transport via diffusion, reversible, periplasmatic
   Pimelate [periplasm] ⇌ Pimelate [cytoplasm]

279. phosphate transport via ABC system, periplasmatic
   ATP [cytoplasm] + H2O [cytoplasm] + phosphate [periplasm] → ADP [cytoplasm] + H+ [cytoplasm] + 2 phosphate [cytoplasm]

280. PIt6b irreversible, periplasmatic
   H+ [periplasm] + phosphate [periplasm] → H+ [cytoplasm] + phosphate [cytoplasm]

281. PIt7ir, periplasmatic
   3 Sodium [periplasm] + phosphate [periplasm] → 3 Sodium [cytoplasm] + phosphate [cytoplasm]

282. hydrogenphosphate diffusion extracellular to periplasm
   phosphate [extracellular] ⇌ phosphate [periplasm]

283. (R)-Pantothenate diffusion extracellular to periplasm
   (R)-Pantothenate [extracellular] ⇌ (R)-Pantothenate [periplasm]

284. Pantothenate sodium symporter, periplasmatic
   Sodium [periplasm] + (R)-Pantothenate [periplasm] → Sodium [cytoplasm] + (R)-Pantothenate [cytoplasm]

285. Propionate transport via proton symport reversible, periplasmatic
   H+ [cytoplasm] + Propionate [cytoplasm] ⇌ H+ [periplasm] + Propionate [periplasm]

286. propionate diffusion extracellular to periplasm
   Propionate [extracellular] ⇌ Propionate [periplasm]

287. Diphosphate export via proton symport, periplasmatic
   H+ [cytoplasm] + Diphosphate [cytoplasm] → H+ [periplasm] + Diphosphate [periplasm]

288. Diphosphate diffusion extracellular to periplasm
   Diphosphate [extracellular] ⇌ Diphosphate [periplasm]

289. L-proline diffusion extracellular to periplasm
   L-proline [extracellular] ⇌ L-proline [periplasm]

290. Transport of Proline via Pat4, periplasmatic
   L-proline [periplasm] ⇌ L-proline [cytoplasm]

291. L-proline transport via ABC system, periplasmatic
   ATP [cytoplasm] + H2O [cytoplasm] + L-proline [periplasm] → ADP [cytoplasm] + H+ [cytoplasm] + phosphate [cytoplasm] + L-proline [cytoplasm]

292. L proline transport in via proton symport, periplasmatic
   H+ [periplasm] + L-proline [periplasm] → H+ [cytoplasm] + L-proline [cytoplasm]

293. Na+/Proline-L Symporter, periplasmatic
   Sodium [periplasm] + L-proline [periplasm] → Sodium [cytoplasm] + L-proline [cytoplasm]

294. Putrescine diffusion extracellular to periplasm
   Putrescine [extracellular] ⇌ Putrescine [periplasm]

295. Putrescine-ABC transport, periplasmatic, EC 3.6.3.31
   ATP [cytoplasm] + H2O [cytoplasm] + Putrescine [periplasm] → ADP [cytoplasm] + H+ [cytoplasm] + phosphate [cytoplasm] + Putrescine [cytoplasm]

296. putrescine transport in via proton symport, periplasmatic
   H+ [periplasm] + Putrescine [periplasm] ⇌ H+ [cytoplasm] + Putrescine [cytoplasm]

297. pyruvate diffusion extracellular to periplasm
   Pyruvate [extracellular] ⇌ Pyruvate [periplasm]

298. Ubiquinone-8 uptake via ABC transporter, periplasmatic
   ATP [cytoplasm] + H2O [cytoplasm] + Ubiquinone-8 [periplasm] → ADP [cytoplasm] + H+ [cytoplasm] + phosphate [cytoplasm] + Ubiquinone-8 [cytoplasm]

299. Ubiquinone-8 diffusion extracellular to periplasm
   Ubiquinone-8 [extracellular] ⇌ Ubiquinone-8 [periplasm]

300. Riboflavin diffusion extracellular to periplasm
   Riboflavin [extracellular] ⇌ Riboflavin [periplasm]

301. riboflavin transport in via proton symport reversible, periplasmatic
   H+ [periplasm] + Riboflavin [periplasm] ⇌ H+ [cytoplasm] + Riboflavin [cytoplasm]

302. D-ribose diffusion extracellular to periplasm
   D-ribose [extracellular] ⇌ D-ribose [periplasm]

303. D-ribose transport via ABC system, periplasmatic, EC 3.6.3.17
   ATP [cytoplasm] + H2O [cytoplasm] + D-ribose [periplasm] → ADP [cytoplasm] + H+ [cytoplasm] + phosphate [cytoplasm] + D-ribose [cytoplasm]

304. D-ribose transport out via ABC system, periplasmatic
   ATP [cytoplasm] + H2O [cytoplasm] + D-ribose [cytoplasm] → ADP [cytoplasm] + H+ [cytoplasm] + phosphate [cytoplasm] + D-ribose [periplasm]

305. Salicin diffusion extracellular to periplasm
   Salicin [extracellular] ⇌ Salicin [periplasm]

306. salicin transport via PEP:Pyr PTS, periplasmatic
   Phosphoenolpyruvate [cytoplasm] + Salicin [periplasm] → Pyruvate [cytoplasm] + Salicin 6-phosphate [cytoplasm]

307. D-glucitol diffusion extracellular to periplasm
   D-glucitol [extracellular] ⇌ D-glucitol [periplasm]

308. D sorbitol transport via PEPPyr PTS, periplasmatic
   Phosphoenolpyruvate [cytoplasm] + D-glucitol [periplasm] → Pyruvate [cytoplasm] + D-Sorbitol 6-phosphate [cytoplasm]

309. D-serine diffusion extracellular to periplasm
   D-serine [extracellular] ⇌ D-serine [periplasm]

310. d_Serine transport via proton symport, periplasmatic
   H+ [periplasm] + D-serine [periplasm] ⇌ H+ [cytoplasm] + D-serine [cytoplasm]

311. L-serine diffusion extracellular to periplasm
   L-serine [extracellular] ⇌ L-serine [periplasm]

312. Major Facilitator (Mfs) Tcdb:2.A.18.8.1, periplasmatic
   H+ [periplasm] + L-serine [periplasm] → H+ [cytoplasm] + L-serine [cytoplasm]

313. Major Facilitator (Mfs) Tcdb:2.A.1.44.1, periplasmatic
   L-serine [periplasm] ⇌ L-serine [cytoplasm]

314. sulfate diffusion extracellular to periplasm
   sulfate [extracellular] ⇌ sulfate [periplasm]

315. sulfate transport in via proton symport, periplasmatic
   H+ [periplasm] + sulfate [periplasm] ⇌ H+ [cytoplasm] + sulfate [cytoplasm]

316. sulfate transport via ABC system, periplasmatic, EC 3.6.3.25
   ATP [cytoplasm] + H2O [cytoplasm] + sulfate [periplasm] → ADP [cytoplasm] + H+ [cytoplasm] + phosphate [cytoplasm] + sulfate [cytoplasm]

317. Spermidine diffusion extracellular to periplasm
   Spermidine [extracellular] ⇌ Spermidine [periplasm]

318. spermidine transport via ABC system, periplasmatic, EC 3.6.3.31
   ATP [cytoplasm] + H2O [cytoplasm] + Spermidine [periplasm] → ADP [cytoplasm] + H+ [cytoplasm] + phosphate [cytoplasm] + Spermidine [cytoplasm]

319. Succinate diffusion extracellular to periplasm
   Succinate [extracellular] ⇌ Succinate [periplasm]

320. succinate transport via proton symport (2 H), periplasmatic
   2 H+ [periplasm] + Succinate [periplasm] → 2 H+ [cytoplasm] + Succinate [cytoplasm]

321. Succinate transport via diffusion, periplasmatic
   Succinate [cytoplasm] ⇌ Succinate [periplasm]

322. Sucrose diffusion extracellular to periplasm
   Sucrose [extracellular] ⇌ Sucrose [periplasm]

323. sucrose transport via PEP:Pyr PTS, periplasmatic
   Phosphoenolpyruvate [cytoplasm] + Sucrose [periplasm] → Pyruvate [cytoplasm] + Sucrose 6-phosphate [cytoplasm]

324. sulfoacetate diffusion extracellular to periplasm
   sulfoacetate [extracellular] ⇌ sulfoacetate [periplasm]

325. sulfoacetate transport via ABC system, periplasmatic
   ATP [cytoplasm] + H2O [cytoplasm] + sulfoacetate [periplasm] → ADP [cytoplasm] + H+ [cytoplasm] + phosphate [cytoplasm] + sulfoacetate [cytoplasm]

326. Taurine diffusion extracellular to periplasm
   Taurine [extracellular] ⇌ Taurine [periplasm]

327. taurine transport via ABC system, periplasmatic, EC 3.6.3.36
   ATP [cytoplasm] + H2O [cytoplasm] + Taurine [periplasm] → ADP [cytoplasm] + H+ [cytoplasm] + phosphate [cytoplasm] + Taurine [cytoplasm]

328. Thiamin diffusion extracellular to periplasm
   Thiamin [extracellular] ⇌ Thiamin [periplasm]

329. thiamine transport via ABC system, periplasmatic
   ATP [cytoplasm] + H2O [cytoplasm] + Thiamin [periplasm] → ADP [cytoplasm] + H+ [cytoplasm] + phosphate [cytoplasm] + Thiamin [cytoplasm]

330. Trehalose diffusion extracellular to periplasm
   Trehalose [extracellular] ⇌ Trehalose [periplasm]

331. trehalose transport via PEP:Pyr PTS, periplasmatic, EC 2.7.1.69
   Phosphoenolpyruvate [cytoplasm] + Trehalose [periplasm] → Pyruvate [cytoplasm] + alpha,alpha-Trehalose 6-phosphate [cytoplasm]

332. L-tryptophan diffusion extracellular to periplasm
   L-tryptophan [extracellular] ⇌ L-tryptophan [periplasm]

333. L-tryptophan reversible transport via proton symport, periplasmatic
   H+ [periplasm] + L-tryptophan [periplasm] ⇌ H+ [cytoplasm] + L-tryptophan [cytoplasm]

334. thiosulfate(2-) diffusion extracellular to periplasm
   thiosulfate(2-) [extracellular] ⇌ thiosulfate(2-) [periplasm]

335. thiosulfate transport via ABC system, periplasmatic, EC 3.6.3.25
   ATP [cytoplasm] + H2O [cytoplasm] + thiosulfate(2-) [periplasm] → ADP [cytoplasm] + H+ [cytoplasm] + phosphate [cytoplasm] + thiosulfate(2-) [cytoplasm]

336. tetradecanoate (n-C14:0) diffusion extracellular to periplasm
   tetradecanoate (n-C14:0) [extracellular] ⇌ tetradecanoate (n-C14:0) [periplasm]

337. Tetradecanoate transport via proton symport, periplasmatic
   H+ [periplasm] + tetradecanoate (n-C14:0) [periplasm] → H+ [cytoplasm] + tetradecanoate (n-C14:0) [cytoplasm]

338. L-tyrosine diffusion extracellular to periplasm
   L-tyrosine [extracellular] ⇌ L-tyrosine [periplasm]

339. L-tyrosine reversible transport via proton symport, periplasmatic
   H+ [periplasm] + L-tyrosine [periplasm] ⇌ H+ [cytoplasm] + L-tyrosine [cytoplasm]

340. uracil diffusion extracellular to periplasm
   uracil [extracellular] ⇌ uracil [periplasm]

341. uracil transport in via proton symport, periplasmatic
   H+ [periplasm] + uracil [periplasm] → H+ [cytoplasm] + uracil [cytoplasm]

342. Urea diffusion extracellular to periplasm
   Urea [extracellular] ⇌ Urea [periplasm]

343. Urea Transport via Facilitate Diffusion, periplasmatic
   Urea [periplasm] ⇌ Urea [cytoplasm]

344. L-valine diffusion extracellular to periplasm
   L-valine [extracellular] ⇌ L-valine [periplasm]

345. L-valine transport via ABC system, periplasmatic
   ATP [cytoplasm] + H2O [cytoplasm] + L-valine [periplasm] → ADP [cytoplasm] + H+ [cytoplasm] + phosphate [cytoplasm] + L-valine [cytoplasm]

346. L-valine reversible transport via proton symport, periplasmatic
   H+ [periplasm] + L-valine [periplasm] ⇌ H+ [cytoplasm] + L-valine [cytoplasm]

347. L-Valine Transport in via Sodium Symport, periplasmatic
   Sodium [periplasm] + L-valine [periplasm] → Sodium [cytoplasm] + L-valine [cytoplasm]

348. Xanthine diffusion extracellular to periplasm
   Xanthine [extracellular] ⇌ Xanthine [periplasm]

349. xanthine transport in via proton symport, periplasmatic
   H+ [periplasm] + Xanthine [periplasm] → H+ [cytoplasm] + Xanthine [cytoplasm]

350. aldehydo-D-xylose diffusion extracellular to periplasm
   aldehydo-D-xylose [extracellular] ⇌ aldehydo-D-xylose [periplasm]

351. D-xylose transport via ABC system, periplasmatic
   ATP [cytoplasm] + H2O [cytoplasm] + aldehydo-D-xylose [periplasm] → ADP [cytoplasm] + H+ [cytoplasm] + phosphate [cytoplasm] + aldehydo-D-xylose [cytoplasm]

Subsystem: Transport, periplasmatic